A KEGG organism pathway
Organism: Adhaeribacter radiodurans (Prokaryotes > Bacteria > Bacteroidota > Adhaeribacter)
Genes are placed on KEGG's reference pathway by orthology. The organism may not use every step.

## Reaction sequence 1
Step 1: ADP => dADP. dADP + Thioredoxin disulfide + H2O <=> Thioredoxin + ADP (R02017, EC 1.17.4.1). Catalysed by ribonucleoside-diphosphate reductase alpha chain: HUW48_23595; ribonucleoside-diphosphate reductase beta chain: HUW48_23600.
Step 2: dADP <=> dATP. ATP + dADP <=> ADP + dATP (R01137, EC 2.7.4.6). Catalysed by nucleoside-diphosphate kinase: HUW48_02965.
Step 3: New starting compound: GDP => dGDP. dGDP + Thioredoxin disulfide + H2O <=> GDP + Thioredoxin (R02019, EC 1.17.4.1). Catalysed by ribonucleoside-diphosphate reductase alpha chain: HUW48_23595; ribonucleoside-diphosphate reductase beta chain: HUW48_23600.
Step 4: dGDP <=> dGTP. ATP + dGDP <=> ADP + dGTP (R01857, EC 2.7.4.6). Catalysed by nucleoside-diphosphate kinase: HUW48_02965.
Step 5: New starting compound: CDP => dCDP. dCDP + Thioredoxin disulfide + H2O <=> Thioredoxin + CDP (R02024, EC 1.17.4.1). Catalysed by ribonucleoside-diphosphate reductase alpha chain: HUW48_23595; ribonucleoside-diphosphate reductase beta chain: HUW48_23600.
Step 6: dCDP <=> dCTP. ATP + dCDP <=> ADP + dCTP (R02326, EC 2.7.4.6). Catalysed by nucleoside-diphosphate kinase: HUW48_02965.
Step 7: New starting compound: UDP <=> dUDP. dUDP + Thioredoxin disulfide + H2O <=> Thioredoxin + UDP (R02018, EC 1.17.4.1). Catalysed by ribonucleoside-diphosphate reductase alpha chain: HUW48_23595; ribonucleoside-diphosphate reductase beta chain: HUW48_23600.
Step 8: dUDP <=> dUTP. ATP + dUDP <=> ADP + dUTP (R02331, EC 2.7.4.6). Catalysed by nucleoside-diphosphate kinase: HUW48_02965.

## Reaction sequence 2
Step 1: IMP => Xanthosine 5'-phosphate. IMP + NAD+ + H2O <=> Xanthosine 5'-phosphate + NADH + H+ (R01130, EC 1.1.1.205). Catalysed by IMP dehydrogenase: guaB (HUW48_04300).
Step 2: Xanthosine 5'-phosphate => GMP. ATP + Xanthosine 5'-phosphate + Ammonia <=> AMP + Diphosphate + GMP (R01230, EC 6.3.5.2). Catalysed by GMP synthase (glutamine-hydrolysing): guaA (HUW48_13520). Alternatively: ATP + Xanthosine 5'-phosphate + L-Glutamine + H2O <=> AMP + Diphosphate + GMP + L-Glutamate (R01231, EC 6.3.5.2). Catalysed by GMP synthase (glutamine-hydrolysing): guaA.
Step 3: GMP <=> GDP. ATP + GMP <=> ADP + GDP (R00332, EC 2.7.4.8). Catalysed by guanylate kinase: gmk (HUW48_20750).
Step 4: GDP <=> GTP. ATP + GDP <=> ADP + GTP (R00330, EC 2.7.4.6). Catalysed by nucleoside-diphosphate kinase: HUW48_02965.

## Reaction sequence 3
Step 1: UMP <=> UDP. ATP + UMP <=> ADP + UDP (R00158, EC 2.7.4.22). Catalysed by uridylate kinase: HUW48_20660.
Step 2: UDP <=> UTP. ATP + UDP <=> ADP + UTP (R00156, EC 2.7.4.6). Catalysed by nucleoside-diphosphate kinase: HUW48_02965.
Step 3: UTP => CTP. ATP + UTP + Ammonia <=> ADP + Orthophosphate + CTP (R00571, EC 6.3.4.2). Catalysed by CTP synthase: HUW48_08030. Alternatively: ATP + UTP + L-Glutamine + H2O <=> ADP + Orthophosphate + CTP + L-Glutamate (R00573, EC 6.3.4.2). Catalysed by CTP synthase: HUW48_08030.
Step 4: CTP <=> CDP. ATP + CDP <=> ADP + CTP (R00570, EC 2.7.4.6). Catalysed by nucleoside-diphosphate kinase: HUW48_02965.

## Reaction sequence 4
Step 1: IMP => N6-(1,2-Dicarboxyethyl)-AMP. GTP + IMP + L-Aspartate <=> GDP + Orthophosphate + N6-(1,2-Dicarboxyethyl)-AMP (R01135, EC 6.3.4.4). Catalysed by adenylosuccinate synthase: HUW48_21075.
Step 2: N6-(1,2-Dicarboxyethyl)-AMP => AMP. N6-(1,2-Dicarboxyethyl)-AMP <=> Fumarate + AMP (R01083, EC 4.3.2.2). Catalysed by adenylosuccinate lyase: purB (HUW48_21005).
Step 3: AMP <=> ADP. ATP + AMP <=> 2 ADP (R00127, EC 2.7.4.3). Catalysed by adenylate kinase: HUW48_05770.
Step 4: ADP <=> ATP. ATP + NDP <=> ADP + Nucleoside triphosphate (R00331, EC 2.7.4.6). Catalysed by nucleoside-diphosphate kinase: HUW48_02965.

## Reaction sequence 5
Step 1: GMP => Guanosine. GMP + H2O <=> Guanosine + Orthophosphate (R01227, EC 3.1.3.5). Catalysed by 5'-nucleotidase: HUW48_12875, HUW48_16915; 5'/3'-nucleotidase: surE (HUW48_18015).
Step 2: Guanosine <=> Guanine. Guanosine + Orthophosphate <=> Guanine + alpha-D-Ribose 1-phosphate (R02147, EC 2.4.2.1). Catalysed by purine-nucleoside phosphorylase: HUW48_06920; purine/pyrimidine-nucleoside phosphorylase: HUW48_03870.
Step 3: Guanine => Xanthine. Guanine + H2O <=> Xanthine + Ammonia (R01676, EC 3.5.4.3). Catalysed by guanine deaminase: HUW48_13390.
Step 4: Xanthine => Urate. Xanthine + NAD+ + H2O <=> Urate + NADH + H+ (R02103, EC 1.17.1.4). Catalysed by xanthine dehydrogenase YagR molybdenum-binding subunit: HUW48_08300, HUW48_13830; xanthine dehydrogenase YagS FAD-binding subunit: HUW48_08305, HUW48_13825; xanthine dehydrogenase YagT iron-sulfur-binding subunit: HUW48_08310, HUW48_13820.

## Reaction sequence 6 (genes listed for only part of it)
Step 1: UDP <=> dUDP. Reaction R02018 (HUW48_23595, HUW48_23600), as in step 7 of reaction sequence 1.
Step 2: dUDP <=> dUTP. Reaction R02331 (HUW48_02965), as in step 8 of reaction sequence 1.
Step 3: dUTP => dUMP. dUTP + H2O <=> dUMP + Diphosphate (R02100, EC 3.6.1.23). Catalysed by dUTP diphosphatase: dut (HUW48_19995).
Step 4: dUMP => dTMP. dUMP + 5,10-Methylenetetrahydrofolate <=> Dihydrofolate + dTMP (R02101, EC 2.1.1.45). Catalysed by thymidylate synthase: HUW48_09845.
Step 5: dTMP => dTDP. Reaction R02094. No gene is listed for this step.
Step 6: dTDP <=> dTTP. ATP + dTDP <=> ADP + dTTP (R02093, EC 2.7.4.6). Catalysed by nucleoside-diphosphate kinase: HUW48_02965.

## Reaction sequence 7 (genes listed for only part of it)
Step 1: AMP => IMP. Reaction R00181. No gene is listed for this step.
Step 2: IMP => Inosine. IMP + H2O <=> Inosine + Orthophosphate (R01126, EC 3.1.3.5). Catalysed by 5'-nucleotidase: HUW48_12875, HUW48_16915; 5'/3'-nucleotidase: surE.
Step 3: From the substrate of step 1: AMP => Adenosine. AMP + H2O <=> Adenosine + Orthophosphate (R00183, EC 3.1.3.5). Catalysed by 5'-nucleotidase: HUW48_12875, HUW48_16915; 5'/3'-nucleotidase: surE.
Step 4: Adenosine => Inosine. Reaction R01560. No gene is listed for this step.
Step 5: Inosine <=> Hypoxanthine. Inosine + Orthophosphate <=> Hypoxanthine + alpha-D-Ribose 1-phosphate (R01863, EC 2.4.2.1). Catalysed by purine-nucleoside phosphorylase: HUW48_06920; purine/pyrimidine-nucleoside phosphorylase: HUW48_03870.
Step 6: Hypoxanthine => Xanthine. Hypoxanthine + NAD+ + H2O <=> Xanthine + NADH + H+ (R01768, EC 1.17.1.4). Catalysed by xanthine dehydrogenase YagR molybdenum-binding subunit: HUW48_08300, HUW48_13830; xanthine dehydrogenase YagS FAD-binding subunit: HUW48_08305, HUW48_13825; xanthine dehydrogenase YagT iron-sulfur-binding subunit: HUW48_08310, HUW48_13820.
Step 7: Xanthine => Urate. Reaction R02103 (HUW48_08300, HUW48_13830, HUW48_08305, HUW48_13825, HUW48_08310, HUW48_13820), as in step 4 of reaction sequence 5.

## Further reactions
  AMP => Adenine. AMP + H2O <=> Adenine + D-Ribose 5-phosphate (R00182, EC 3.2.2.4). Catalysed by AMP nucleosidase: HUW48_14775.
  Adenine => Hypoxanthine. Adenine + H2O <=> Hypoxanthine + Ammonia (R01244, EC 3.5.4.2). Catalysed by adenine deaminase: ade (HUW48_05925).
  Hypoxanthine => IMP. IMP + Diphosphate <=> Hypoxanthine + 5-Phospho-alpha-D-ribose 1-diphosphate (R01132, EC 2.4.2.8). Catalysed by hypoxanthine phosphoribosyltransferase: hpt (HUW48_05765).
  dGMP => Deoxyguanosine. dGMP + H2O <=> Deoxyguanosine + Orthophosphate (R01968, EC 3.1.3.5). Catalysed by 5'-nucleotidase: HUW48_12875, HUW48_16915; 5'/3'-nucleotidase: surE.
  Deoxyguanosine <=> Guanine. Deoxyguanosine + Orthophosphate <=> Guanine + 2-Deoxy-D-ribose 1-phosphate (R01969, EC 2.4.2.1). Catalysed by purine-nucleoside phosphorylase: HUW48_06920.
  Guanine => GMP. GMP + Diphosphate <=> Guanine + 5-Phospho-alpha-D-ribose 1-diphosphate (R01229, EC 2.4.2.8). Catalysed by hypoxanthine phosphoribosyltransferase: hpt.
  dGMP <=> dGDP. ATP + dGMP <=> ADP + dGDP (R02090, EC 2.7.4.8). Catalysed by guanylate kinase: gmk.
  Cytosine => Uracil. Cytosine + H2O <=> Uracil + Ammonia (R00974, EC 3.5.4.1). Catalysed by cytosine/creatinine deaminase: HUW48_24510.
  Uracil => UMP. UMP + Diphosphate <=> Uracil + 5-Phospho-alpha-D-ribose 1-diphosphate (R00966, EC 2.4.2.9). Catalysed by uracil phosphoribosyltransferase: upp (HUW48_23370); pyrimidine operon attenuation protein / uracil phosphoribosyltransferase: HUW48_03665, pyrR (HUW48_16830).
  UMP => Uridine. UMP + H2O <=> Uridine + Orthophosphate (R00963, EC 3.1.3.5). Catalysed by 5'-nucleotidase: HUW48_12875, HUW48_16915; 5'/3'-nucleotidase: surE.
  Uridine => UMP. ATP + Uridine <=> ADP + UMP (R00964, EC 2.7.1.48). Catalysed by uridine kinase: HUW48_15890.
  Uridine => UMP. GTP + Uridine <=> GDP + UMP (R00968, EC 2.7.1.48). Catalysed by uridine kinase: HUW48_15890.
  Uridine <=> Uracil. Uridine + Orthophosphate <=> Uracil + alpha-D-Ribose 1-phosphate (R01876, EC 2.4.2.2, 2.4.2.3). Catalysed by uridine phosphorylase: HUW48_19400; purine/pyrimidine-nucleoside phosphorylase: HUW48_03870.
  CMP => Cytidine. CMP + H2O <=> Cytidine + Orthophosphate (R00511, EC 3.1.3.5). Catalysed by 5'-nucleotidase: HUW48_12875, HUW48_16915; 5'/3'-nucleotidase: surE.
  Cytidine => CMP. ATP + Cytidine <=> ADP + CMP (R00513, EC 2.7.1.48). Catalysed by uridine kinase: HUW48_15890.
  CMP <=> CDP. ATP + CMP <=> ADP + CDP (R00512, EC 2.7.4.25). Catalysed by CMP/dCMP kinase: HUW48_05935.
  Cytidine => CMP. GTP + Cytidine <=> GDP + CMP (R00517, EC 2.7.1.48). Catalysed by uridine kinase: HUW48_15890.
  Cytidine <=> Cytosine. Cytidine + Orthophosphate <=> Cytosine + alpha-D-Ribose 1-phosphate (R02296, EC 2.4.2.2). Catalysed by purine/pyrimidine-nucleoside phosphorylase: HUW48_03870.
  dUMP => Deoxyuridine. dUMP + H2O <=> Deoxyuridine + Orthophosphate (R02102, EC 3.1.3.5). Catalysed by 5'-nucleotidase: HUW48_12875, HUW48_16915; 5'/3'-nucleotidase: surE.
  Deoxyuridine => dUMP. ATP + Deoxyuridine <=> ADP + dUMP (R02099, EC 2.7.1.21). Catalysed by thymidine kinase: HUW48_02925.
  dCMP => Deoxycytidine. dCMP + H2O <=> Deoxycytidine + Orthophosphate (R01664, EC 3.1.3.5). Catalysed by 5'-nucleotidase: HUW48_12875, HUW48_16915; 5'/3'-nucleotidase: surE.
  Deoxycytidine => dCMP. ATP + Deoxycytidine <=> ADP + dCMP (R01666, EC 2.7.1.74). Catalysed by deoxyadenosine/deoxycytidine kinase: HUW48_20735.
  dCMP <=> dCDP. ATP + dCMP <=> ADP + dCDP (R01665, EC 2.7.4.25). Catalysed by CMP/dCMP kinase: HUW48_05935.
  dCTP => dUTP. dCTP + H2O <=> dUTP + Ammonia (R02325, EC 3.5.4.13). Catalysed by dCTP deaminase: HUW48_13535.
  dTMP => Thymidine. dTMP + H2O <=> Thymidine + Orthophosphate (R01569, EC 3.1.3.5). Catalysed by 5'-nucleotidase: HUW48_12875, HUW48_16915; 5'/3'-nucleotidase: surE.
  Thymidine => dTMP. ATP + Thymidine <=> ADP + dTMP (R01567, EC 2.7.1.21). Catalysed by thymidine kinase: HUW48_02925.
  Thymidine <=> Thymine. Thymidine + Orthophosphate <=> Thymine + 2-Deoxy-D-ribose 1-phosphate (R01570, EC 2.4.2.2). Catalysed by purine/pyrimidine-nucleoside phosphorylase: HUW48_03870.
  dTTP => dTMP. dTTP + H2O <=> dTMP + Diphosphate (R11323, EC 3.6.1.-). Catalysed by nucleoside triphosphate pyrophosphatase: maf (HUW48_11800).
  Adenosine <=> Adenine. Adenosine + Orthophosphate <=> Adenine + alpha-D-Ribose 1-phosphate (R01561, EC 2.4.2.1). Catalysed by purine-nucleoside phosphorylase: HUW48_06920; purine/pyrimidine-nucleoside phosphorylase: HUW48_03870.
  Xanthine => Xanthosine 5'-phosphate. Xanthosine 5'-phosphate + Diphosphate <=> Xanthine + 5-Phospho-alpha-D-ribose 1-diphosphate (R02142, EC 2.4.2.8). Catalysed by hypoxanthine phosphoribosyltransferase: hpt.
  Xanthosine 5'-phosphate => Xanthosine. Xanthosine 5'-phosphate + H2O <=> Xanthosine + Orthophosphate (R02719, EC 3.1.3.5). Catalysed by 5'-nucleotidase: HUW48_12875, HUW48_16915; 5'/3'-nucleotidase: surE.
  Xanthosine <=> Xanthine. Xanthosine + Orthophosphate <=> Xanthine + alpha-D-Ribose 1-phosphate (R02297, EC 2.4.2.1). Catalysed by purine-nucleoside phosphorylase: HUW48_06920; purine/pyrimidine-nucleoside phosphorylase: HUW48_03870.
  UTP => UMP. UTP + H2O <=> UMP + Diphosphate (R00662, EC 3.6.1.-). Catalysed by nucleoside triphosphate pyrophosphatase: maf.
  CTP => CMP. CTP + H2O <=> CMP + Diphosphate (R00515, EC 3.6.1.-). Catalysed by nucleoside triphosphate pyrophosphatase: maf.
  XTP => Xanthosine 5'-phosphate. XTP + H2O <=> Xanthosine 5'-phosphate + Diphosphate (R02720, EC 3.6.1.66). Catalysed by XTP/dITP diphosphohydrolase: HUW48_03655.
  dIDP <=> dITP. ATP + dIDP <=> ADP + dITP (R03530, EC 2.7.4.6). Catalysed by nucleoside-diphosphate kinase: HUW48_02965.
  dITP => 2'-Deoxyinosine 5'-phosphate. dITP + H2O <=> 2'-Deoxyinosine 5'-phosphate + Diphosphate (R03531, EC 3.6.1.66). Catalysed by XTP/dITP diphosphohydrolase: HUW48_03655.
  2'-Deoxyinosine 5'-phosphate => Deoxyinosine. 2'-Deoxyinosine 5'-phosphate + H2O <=> Deoxyinosine + Orthophosphate (R12958, EC 3.1.3.5). Catalysed by 5'-nucleotidase: HUW48_12875, HUW48_16915; 5'/3'-nucleotidase: surE.
  Deoxyinosine <=> Hypoxanthine. Deoxyinosine + Orthophosphate <=> Hypoxanthine + 2-Deoxy-D-ribose 1-phosphate (R02748, EC 2.4.2.1). Catalysed by purine-nucleoside phosphorylase: HUW48_06920.
  IDP <=> ITP. ATP + IDP <=> ADP + ITP (R00722, EC 2.7.4.6). Catalysed by nucleoside-diphosphate kinase: HUW48_02965.
  dAMP <=> dADP. ATP + dAMP <=> ADP + dADP (R01547, EC 2.7.4.3). Catalysed by adenylate kinase: HUW48_05770.
  dAMP => Deoxyadenosine. dAMP + H2O <=> Deoxyadenosine + Orthophosphate (R02088, EC 3.1.3.5). Catalysed by 5'-nucleotidase: HUW48_12875, HUW48_16915; 5'/3'-nucleotidase: surE.
  Deoxyadenosine => dAMP. ATP + Deoxyadenosine <=> ADP + dAMP (R02089, EC 2.7.1.76). Catalysed by deoxyadenosine/deoxycytidine kinase: HUW48_20735.
  Deoxyadenosine <=> Adenine. Deoxyadenosine + Orthophosphate <=> Adenine + 2-Deoxy-D-ribose 1-phosphate (R02557, EC 2.4.2.1). Catalysed by purine-nucleoside phosphorylase: HUW48_06920.

The pathway described above: Nucleotide metabolism - Adhaeribacter radiodurans
KEGG pathway add01232
Class: Pathway map

## Modules complete in this genome
  Adenine ribonucleotide biosynthesis, IMP => ADP,ATP (M00049)
  Guanine ribonucleotide biosynthesis, IMP => GDP,GTP (M00050)
  Pyrimidine ribonucleotide biosynthesis, UMP => UDP/UTP,CDP/CTP (M00052)
  Deoxyribonucleotide biosynthesis, ADP/GDP/CDP/UDP => dATP/dGTP/dCTP/dUTP (M00053)
  Guanine ribonucleotide degradation, GMP => Urate (M00959)
